One subsystem of BiGGr 562_58213, a genome-scale metabolic model of Escherichia coli (genome 562.58213): 68 reactions and 65 genes.
The model file names no subsystems; reactions are grouped by the subsystem or pathway that their identifiers have in BiGG, VMH, KEGG or MetaCyc, so a group may be only a fragment of its pathway.

1. sulfate transport via ABC system (periplasm), EC 3.6.3.25
   ATP(4-) [cytosol] + H2O [cytosol] + sulfate [periplasm] → ADP(3-) [cytosol] + hydron [cytosol] + phosphate [cytosol] + sulfate [cytosol]
   Genes: (KAMOBLFA_01318 and KAMOBLFA_01317 and KAMOBLFA_01319 and KAMOBLFA_01316) or (KAMOBLFA_02994 and KAMOBLFA_02993 and KAMOBLFA_02995) or (KAMOBLFA_01319 and KAMOBLFA_01318 and KAMOBLFA_01317 and KAMOBLFA_04261)

2. nitrite transport in via proton symport, reversible (periplasm)
   hydron [periplasm] + nitrite [periplasm] ⇌ hydron [cytosol] + nitrite [cytosol]
   Genes: KAMOBLFA_02454 or KAMOBLFA_00346

3. chloride transport out via proton antiport (2:1) (periplasm)
   2 chloride [periplasm] + hydron [cytosol] → 2 chloride [cytosol] + hydron [periplasm]
   Genes: KAMOBLFA_03533

4. potassium transport in via proton symport (periplasm)
   hydron [periplasm] + potassium(1+) [periplasm] → hydron [cytosol] + potassium(1+) [cytosol]
   Genes: (KAMOBLFA_04337 and KAMOBLFA_02378 and KAMOBLFA_00426) or KAMOBLFA_02426 or KAMOBLFA_04449

5. selenate glutathione reductase
   4 glutathionate(1-) + 2 hydron + selenite(2-) → selenodiglutathione(2-) + glutathione disulfide(2-) + 3 H2O  (cytosol)

6. selenate glutathione reductase II
   selenodiglutathione(2-) + hydron + NADPH(4-) → glutathioselenol(1-) + glutathionate(1-) + NADP(3-)  (cytosol)

7. selenate glutathione reductase III
   glutathioselenol(1-) + NADPH(4-) → glutathionate(1-) + NADP(3-) + selanide  (cytosol)

8. arsenate reductase, EC 1.20.4.1
   arsenate(3-) + 2 glutathionate(1-) → arsenite(3-) + glutathione disulfide(2-) + H2O  (cytosol)
   Genes: KAMOBLFA_01267

9. magnesium (Mg+2) transport in/out via proton antiport (periplasm)
   2 hydron [cytosol] + magnesium(2+) [periplasm] ⇌ 2 hydron [periplasm] + magnesium(2+) [cytosol]

10. aerobactin secretion (to periplasm)
   aerobactinate(3-) [cytosol] + hydron [periplasm] → aerobactinate(3-) [periplasm] + hydron [cytosol]

11. enterochelin transport (secretion periplasm)
   enterobactin [periplasm] + hydron [periplasm] → enterobactin [extracellular space] + hydron [cytosol]
   Genes: KAMOBLFA_00674

12. ferroxidase, EC 1.16.3.1
   4 iron(2+) + 4 hydron + dioxygen → 4 iron(3+) + 2 H2O  (periplasm)
   Genes: KAMOBLFA_03565 or KAMOBLFA_00379

13. iron (III) transport via ABC system (periplasm to cytoplasm), EC 3.6.3.30
   ATP(4-) [cytosol] + iron(3+) [periplasm] + H2O [cytosol] → ADP(3-) [cytosol] + iron(3+) [cytosol] + hydron [cytosol] + phosphate [cytosol]

14. cadmium (Cd+2) transport out via proton antiport (periplasm)
   cadmium(2+) [cytosol] + hydron [periplasm] → cadmium(2+) [periplasm] + hydron [cytosol]
   Genes: KAMOBLFA_04263 or KAMOBLFA_03006

15. cadmium (+2) transport in via permease (no H+)
   cadmium(2+) [periplasm] → cadmium(2+) [cytosol]
   Genes: KAMOBLFA_00667

16. Cadmium (Cd+2) ABC transporter (periplasm), EC 3.6.3.3, 3.6.3.46
   ATP(4-) [cytosol] + cadmium(2+) [cytosol] + H2O [cytosol] → ADP(3-) [cytosol] + cadmium(2+) [periplasm] + hydron [cytosol] + phosphate [cytosol]
   Genes: KAMOBLFA_00242

17. iron (II) transport in via proton symport (periplasm)
   iron(2+) [periplasm] + hydron [periplasm] → iron(2+) [cytosol] + hydron [cytosol]
   Genes: KAMOBLFA_01348

18. iron (Fe+2) transport out via proton antiport (periplasm)
   iron(2+) [cytosol] + hydron [periplasm] → iron(2+) [periplasm] + hydron [cytosol]
   Genes: KAMOBLFA_04263

19. iron (II) transport via ABC system (periplasm)
   ATP(4-) [cytosol] + iron(2+) [periplasm] + H2O [cytosol] → ADP(3-) [cytosol] + iron(2+) [cytosol] + hydron [cytosol] + phosphate [cytosol]
   Genes: KAMOBLFA_00310

20. iron (+2) transport in via permease (no H+)
   iron(2+) [periplasm] → iron(2+) [cytosol]
   Genes: KAMOBLFA_00667

21. sodium proton antiporter (H:NA is 1.5) (periplasm)
   3 hydron [periplasm] + 2 sodium(1+) [cytosol] → 3 hydron [cytosol] + 2 sodium(1+) [periplasm]
   Genes: KAMOBLFA_02497

22. calcium / sodium antiporter (1:1)
   calcium(2+) [cytosol] + sodium(1+) [periplasm] ⇌ calcium(2+) [periplasm] + sodium(1+) [cytosol]
   Genes: KAMOBLFA_00519

23. sodium proton antiporter (H:NA is 2) (periplasm)
   2 hydron [periplasm] + sodium(1+) [cytosol] → 2 hydron [cytosol] + sodium(1+) [periplasm]
   Genes: KAMOBLFA_03666

24. sodium transport out via proton antiport (cytoplasm to periplasm)
   hydron [periplasm] + sodium(1+) [cytosol] → hydron [cytosol] + sodium(1+) [periplasm]
   Genes: KAMOBLFA_02917 or KAMOBLFA_02462

25. zinc (Zn+2) transport out via proton antiport (periplasm)
   hydron [periplasm] + zinc(2+) [cytosol] → hydron [cytosol] + zinc(2+) [periplasm]
   Genes: KAMOBLFA_04263 or KAMOBLFA_03006

26. zinc (Zn+2) transport via ABC system (periplasm), EC 3.6.3.5
   ATP(4-) [cytosol] + H2O [cytosol] + zinc(2+) [periplasm] → ADP(3-) [cytosol] + hydron [cytosol] + phosphate [cytosol] + zinc(2+) [cytosol]
   Genes: KAMOBLFA_01926 and KAMOBLFA_01927 and KAMOBLFA_01928

27. Zinc (Zn+2) ABC transporter, efflux (periplasm), EC 3.6.3.5
   ATP(4-) [cytosol] + H2O [cytosol] + zinc(2+) [cytosol] → ADP(3-) [cytosol] + hydron [cytosol] + phosphate [cytosol] + zinc(2+) [periplasm]
   Genes: KAMOBLFA_00242

28. zinc transport in via permease (no H+)
   zinc(2+) [periplasm] → zinc(2+) [cytosol]
   Genes: KAMOBLFA_00667

29. potassium transport out via proton antiport (periplasm)
   hydron [periplasm] + potassium(1+) [cytosol] → hydron [cytosol] + potassium(1+) [periplasm]
   Genes: KAMOBLFA_00363 or KAMOBLFA_03639 or KAMOBLFA_02462 or KAMOBLFA_02917

30. Potassium ABC transporter (periplasm), EC 3.6.3.10, 3.6.3.12
   ATP(4-) [cytosol] + H2O [cytosol] + potassium(1+) [periplasm] → ADP(3-) [cytosol] + hydron [cytosol] + potassium(1+) [cytosol] + phosphate [cytosol]
   Genes: KAMOBLFA_03050 and KAMOBLFA_03051 and KAMOBLFA_03052

31. mercury (Hg+2) transport out via proton antiport (periplasm)
   hydron [periplasm] + mercury(2+) [cytosol] → hydron [cytosol] + mercury(2+) [periplasm]
   Genes: KAMOBLFA_04263

32. sulfate transport in via proton symport (periplasm to cytoplasm)
   hydron [periplasm] + sulfate [periplasm] → hydron [cytosol] + sulfate [cytosol]
   Genes: KAMOBLFA_01327

33. Cuprous Oxidase (Cu+1), EC 1.16.3
   4 copper(1+) + 4 hydron + dioxygen → 4 copper(2+) + 2 H2O  (periplasm)
   Genes: KAMOBLFA_03565

34. copper transport in via permease (no H+)
   copper(2+) [periplasm] → copper(2+) [cytosol]
   Genes: KAMOBLFA_00667

35. Copper (Cu+2) ABC transporter (periplasm), EC 3.6.3, 3.6.3.4
   ATP(4-) [cytosol] + copper(2+) [cytosol] + H2O [cytosol] → ADP(3-) [cytosol] + copper(2+) [periplasm] + hydron [cytosol] + phosphate [cytosol]
   Genes: KAMOBLFA_00242

36. cobalt (Co+2) transport out via proton antiport (periplasm)
   cobalt(2+) [cytosol] + hydron [periplasm] → cobalt(2+) [periplasm] + hydron [cytosol]
   Genes: KAMOBLFA_03006 or KAMOBLFA_04263

37. cobalt transport in via permease (no H+)
   cobalt(2+) [periplasm] → cobalt(2+) [cytosol]
   Genes: KAMOBLFA_00667 or KAMOBLFA_04383

38. Cobalt (Co+2) ABC transporter (periplasm)
   ATP(4-) [cytosol] + cobalt(2+) [cytosol] + H2O [cytosol] → ADP(3-) [cytosol] + cobalt(2+) [periplasm] + hydron [cytosol] + phosphate [cytosol]
   Genes: KAMOBLFA_00242

39. calcium (Ca+2) transport out via proton antiport (periplasm)
   calcium(2+) [cytosol] + hydron [periplasm] → calcium(2+) [periplasm] + hydron [cytosol]
   Genes: KAMOBLFA_02462

40. nickle (Ni+2) transport out via proton antiport (periplasm)
   hydron [periplasm] + nickel(2+) [cytosol] → hydron [cytosol] + nickel(2+) [periplasm]
   Genes: KAMOBLFA_04263 or KAMOBLFA_03006

41. nickel transport via ABC system (uptake, periplasm), EC 3.6.3.24
   ATP(4-) [cytosol] + H2O [cytosol] + nickel(2+) [periplasm] → ADP(3-) [cytosol] + hydron [cytosol] + nickel(2+) [cytosol] + phosphate [cytosol]
   Genes: (KAMOBLFA_00231 and KAMOBLFA_00235 and KAMOBLFA_00232 and KAMOBLFA_00234 and KAMOBLFA_00233) or KAMOBLFA_03856

42. Nickle (Ni+2) ABC transporter (periplasm), EC 3.6.3.24
   ATP(4-) [cytosol] + H2O [cytosol] + nickel(2+) [cytosol] → ADP(3-) [cytosol] + hydron [cytosol] + nickel(2+) [periplasm] + phosphate [cytosol]
   Genes: KAMOBLFA_00242

43. nickel (+2) transport in via permease (no H+)
   nickel(2+) [periplasm] → nickel(2+) [cytosol]
   Genes: KAMOBLFA_04383

44. manganese (Mn+2) transport out via proton antiport (periplasm)
   hydron [periplasm] + manganese(2+) [cytosol] → hydron [cytosol] + manganese(2+) [periplasm]
   Genes: KAMOBLFA_04263 or KAMOBLFA_03006

45. manganese transport in via permease (no H+)
   manganese(2+) [periplasm] → manganese(2+) [cytosol]
   Genes: KAMOBLFA_00667

46. phosphate reversible transport via symport (periplasm)
   hydron [periplasm] + phosphate [periplasm] → hydron [cytosol] + phosphate [cytosol]
   Genes: KAMOBLFA_00224 or KAMOBLFA_00729

47. nitrate transport in via nitrite antiport (periplasm)
   nitrite [cytosol] + nitrate [periplasm] → nitrite [periplasm] + nitrate [cytosol]
   Genes: KAMOBLFA_02454 or KAMOBLFA_02264

48. Enterochelin Esterase, EC 3.1.1
   enterobactin + 3 H2O → 3 N-(2,3-dihydroxybenzoyl)-L-serinate + 3 hydron  (cytosol)
   Genes: KAMOBLFA_03157

49. Copper (Cu +1) ABC transporter (periplasm), EC 3.6.3.54
   ATP(4-) [cytosol] + copper(1+) [cytosol] + H2O [cytosol] → ADP(3-) [cytosol] + copper(1+) [periplasm] + hydron [cytosol] + phosphate [cytosol]
   Genes: KAMOBLFA_03221

50. Mercury (Hg+2) ABC transporter (periplasm)
   ATP(4-) [cytosol] + H2O [cytosol] + mercury(2+) [cytosol] → ADP(3-) [cytosol] + hydron [cytosol] + mercury(2+) [periplasm] + phosphate [cytosol]
   Genes: KAMOBLFA_00242

51. silver transport out via proton antiport
   silver(1+) [cytosol] + hydron [extracellular space] → silver(1+) [extracellular space] + hydron [cytosol]
   Genes: KAMOBLFA_03171 and KAMOBLFA_03169 and KAMOBLFA_03170 and KAMOBLFA_03168

52. ammonia reversible transport (periplasm)
   ammonium [periplasm] ⇌ ammonium [cytosol]
   Genes: KAMOBLFA_03256

53. phosphate transport via ABC system (uptake, periplasm), EC 3.6.3.27
   ATP(4-) [cytosol] + H2O [cytosol] + phosphate [periplasm] → ADP(3-) [cytosol] + hydron [cytosol] + 2 phosphate [cytosol]
   Genes: KAMOBLFA_04471 and KAMOBLFA_04469 and KAMOBLFA_04468 and KAMOBLFA_04470

54. tungstate transport via ABC system (periplasm), EC 3.6.3.55
   ATP(4-) [cytosol] + H2O [cytosol] + tungstate [periplasm] → ADP(3-) [cytosol] + hydron [cytosol] + phosphate [cytosol] + tungstate [cytosol]
   Genes: KAMOBLFA_02994 and KAMOBLFA_02993 and KAMOBLFA_02995

55. molybdate transport via ABC system (periplasm), EC 3.6.3.29
   ATP(4-) [cytosol] + H2O [cytosol] + molybdate [periplasm] → ADP(3-) [cytosol] + hydron [cytosol] + molybdate [cytosol] + phosphate [cytosol]
   Genes: (KAMOBLFA_02994 and KAMOBLFA_02993 and KAMOBLFA_02995) or (KAMOBLFA_01319 and KAMOBLFA_01318 and KAMOBLFA_01317 and KAMOBLFA_04261) or (KAMOBLFA_01316 and KAMOBLFA_01319 and KAMOBLFA_01318 and KAMOBLFA_01317)

56. Magnesium (Mg+2) ABC transporter (ubtake, periplasm), EC 3.6.3.2
   ATP(4-) [cytosol] + H2O [cytosol] + magnesium(2+) [periplasm] → ADP(3-) [cytosol] + hydron [cytosol] + magnesium(2+) [cytosol] + phosphate [cytosol]
   Genes: KAMOBLFA_03856

57. magnesium (+2) transport in via diffusion
   magnesium(2+) [periplasm] → magnesium(2+) [cytosol]
   Genes: KAMOBLFA_04383

58. selenatenate transport via ABC system (periplasm)
   ATP(4-) [cytosol] + H2O [cytosol] + selenate [periplasm] → ADP(3-) [cytosol] + hydron [cytosol] + phosphate [cytosol] + selenate [cytosol]
   Genes: (KAMOBLFA_01318 and KAMOBLFA_01319 and KAMOBLFA_01316 and KAMOBLFA_01317) or (KAMOBLFA_01318 and KAMOBLFA_01319 and KAMOBLFA_04261 and KAMOBLFA_01317)

59. selenate reductase
   menaquinol-8 + selenate → H2O + menaquinone-8 + selenite(2-)  (cytosol)
   Genes: GAP

60. chloride ion transport in via diffusion (periplasm)
   chloride [periplasm] → chloride [cytosol]
   Genes: KAMOBLFA_02189

61. phosphate export via facillated diffusion (periplasm)
   phosphate [cytosol] → phosphate [periplasm]
   Genes: KAMOBLFA_04149

62. aminoalkylphosphonate N-acetyltransferase
   acetyl-CoA(4-) + (aminomethyl)phosphonate(1-) → (acetamidomethyl)phosphonate(1-) + coenzyme A(4-)  (cytosol)
   Genes: KAMOBLFA_04054

63. selenite ABC transporter (periplasm)
   ATP(4-) [cytosol] + H2O [cytosol] + selenite(2-) [periplasm] → ADP(3-) [cytosol] + hydron [cytosol] + phosphate [cytosol] + selenite(2-) [cytosol]
   Genes: (KAMOBLFA_01318 and KAMOBLFA_01319 and KAMOBLFA_01316 and KAMOBLFA_01317) or (KAMOBLFA_01318 and KAMOBLFA_01319 and KAMOBLFA_04261 and KAMOBLFA_01317)

64. o2 transport via diffusion (periplasm)
   dioxygen [periplasm] ⇌ dioxygen [cytosol]
   Genes: none (spontaneous)

65. Hydrogen sulfide oxidation
   hydrogen sulfide + 2 dioxygen → 2 hydron + sulfate  (cytosol)

66. NO transport (diffusion)
   nitric oxide [periplasm] ⇌ nitric oxide [cytosol]
   Genes: none (spontaneous)

67. nitrious oxide transport (diffusion)
   dinitrogen oxide [periplasm] ⇌ dinitrogen oxide [cytosol]
   Genes: none (spontaneous)

68. SO2 transport via diffusion (periplasm)
   sulfur dioxide [periplasm] ⇌ sulfur dioxide [cytosol]
   Genes: none (spontaneous)

Subsystem: Inorganic Ion Transport and Metabolism